Primary bile acid biosynthesis in Prevotella sp. UBA2874 (metagenomic species pangenome msp_0738)
Subsystem of Gut microbiome atlas model msp_0738, a genome-scale metabolic model of Prevotella sp. UBA2874 (metagenomic species pangenome msp_0738). It holds 8 reactions.
The model file names no subsystems; reactions are grouped by the subsystem or pathway that their identifiers have in BiGG, VMH, KEGG or MetaCyc, so a group may be only a fragment of its pathway.

- Glycine + Choloyl-CoA -> CoA + H+ + Glycocholate in the cytosol. Choloyl-CoA:glycine N-choloyltransferase (EC 2.3.1.65), no gene assigned.
- Taurine + Choloyl-CoA -> CoA + H+ + Taurocholate in the cytosol. Choloyl-CoA:glycine N-choloyltransferase (EC 2.3.1.65), no gene assigned.
- NADH + H+ + 7alpha-Hydroxy-5beta-cholestan-3-one -> NAD + 5beta-Cholestane-3alpha,7alpha-diol in the cytosol. 3alpha,7alpha-Dihydroxy-5beta-cholestane:NAD+ oxidoreductase (EC 1.1.1.50, 1.1.1.53), no gene assigned.
- NADPH + H+ + 7alpha-Hydroxy-5beta-cholestan-3-one -> NADP + 5beta-Cholestane-3alpha,7alpha-diol in the cytosol. 3alpha,7alpha-Dihydroxy-5beta-cholestane:NADP+ oxidoreductase (EC 1.1.1.50, 1.1.1.53), no gene assigned.
- NADH + H+ + 7alpha,12alpha-Dihydroxy-5beta-cholestan-3-one -> NAD + 3alpha,7alpha,12alpha-Trihydroxycoprostane in the cytosol. 3alpha,7alpha,12alpha-Trihydroxy-5beta-cholestane:NAD+ (EC 1.1.1.50, 1.1.1.53), no gene assigned.
- NADPH + H+ + 7alpha,12alpha-Dihydroxy-5beta-cholestan-3-one -> NADP + 3alpha,7alpha,12alpha-Trihydroxycoprostane in the cytosol. 3alpha,7alpha,12alpha-Trihydroxy-5beta-cholestane:NADP+ (EC 1.1.1.50, 1.1.1.53), no gene assigned.
- Glycine + Chenodeoxycholoyl-CoA -> CoA + Glycochenodeoxycholate in the cytosol. 3alpha,7alpha-dihydroxy-5beta-cholanoyl-CoA:glycineN-choloyltransferase (EC 2.3.1.65), no gene assigned.
- Taurine + Chenodeoxycholoyl-CoA <-> CoA + Taurochenodeoxycholate in the cytosol. 3alpha,7alpha-dihydroxy-5beta-cholanoyl-CoA:taurineN-choloyltransferase (EC 2.3.1.65), no gene assigned.